One subsystem of target_model_temp_malcoa (kaist-sbml/gem), a genome-scale metabolic model of an organism or community that the file does not name: 4 reactions and 1 gene.

1. malonyl-CoA:caffeoyl-CoA malonyltransferase (cyclizing)
   caffeoyl-CoA + 3 H+ + 3 Malonyl-CoA ⇌ 4 CoA + Eriodictyol + 3 CO2  (cytoplasm)
   Genes: SVEN_RS02360

2. malonyl-CoA:feruloyl-CoA malonyltransferase (cyclizing)
   3 Malonyl-CoA + 3 H+ + feruloyl-CoA ⇌ 4 CoA + Homoeriodictyol + 3 CO2  (cytoplasm)
   Genes: SVEN_RS02360

3. malonyl-CoA:cinnamoyl-CoA malonyltransferase (cyclizing)
   3 Malonyl-CoA + 3 H+ + (E)-Cinnamoyl-CoA ⇌ Pinocembrin + 3 CO2 + 4 CoA  (cytoplasm)
   Genes: SVEN_RS02360

4. Malonyl-CoA:4-Coumaroyl-CoA malonyltransferase(cyclizing)
   3 Malonyl-CoA + 4-coumaroyl-CoA + 3 H+ ⇌ Naringenin + 3 CO2 + 4 CoA  (cytoplasm)
   Genes: SVEN_RS02360

Subsystem: Flavonoid biosynthesis